Organism: Escherichia coli O26:H11 str. 11368
Category: Metabolic
Propagated by homology from PW001035

Description:
Phospholipids are membrane components in E. coli. The major phospholipids of E. coli are phosphatidylethanolamine, phosphatidylglycerol, and cardiolipin. All phospholipids contain sn-glycerol-3-phosphate esterified with fatty acids at the sn-1 and sn-2 positions. The reaction starts from a glycerone phosphate (dihydroxyacetone phosphate) produced in glycolysis. The glycerone phosphate is transformed into an sn-glycerol 3-phosphate (glycerol 3 phosphate) by NADPH-driven glycerol-3-phosphate dehydrogenase. sn-Glycerol 3-phosphate is transformed to a 1-acyl-sn-glycerol 3-phosphate (lysophosphatidic acid). This can be achieved by an sn-glycerol-3-phosphate acyltransferase that interacts either with a long-chain acyl-CoA or with an acyl-[acp]. The 1-acyl-sn-glycerol 3-phosphate is transformed into a 1,2-diacyl-sn-glycerol 3-phosphate (phosphatidic acid) through a 1-acylglycerol-3-phosphate O-acyltransferase. This compound is then converted into a CPD-diacylglycerol through a CTP phosphatidate cytididyltransferase. CPD-diacylglycerol can be transformed either into an L-1-phosphatidylserine or an L-1-phosphatidylglycerol-phosphate through a phosphatidylserine synthase or a phosphatidylglycerophosphate synthase, respectively. The L-1-phosphatidylserine transforms into L-1-phosphatidylethanolamine through a phosphatidylserine decarboxylase. On the other hand, L-1-phosphatidylglycerol-phosphate gets transformed into an L-1-phosphatidyl-glycerol through a phosphatidylglycerophosphatase. These 2 products combine to produce a cardiolipin and an ethanolamine. The L-1 phosphatidyl-glycerol can also interact with cardiolipin synthase resulting in a glycerol and a cardiolipin.

Pathway: Phospholipid Biosynthesis CL(14:0/16:0/14:0/19:0cycw7) (PW642551)